One subsystem of Path2Models BMID000000142694, a genome-scale metabolic model of Synechocystis sp. PCC 6803: 16 reactions and 22 genes.
The model assigns no subsystems; reactions are grouped by the KEGG pathway of their KEGG reaction, so a group may be only a fragment of its pathway. Arrows are two-way because the pipeline did not curate directions.

reaction | equation | compartment | EC | gene rule | PMID
6-phospho-D-gluconate:NADP+ 2-oxidoreductase (decarboxylating) | CO(2) + D-ribulose 5-phosphate(2-) + NADPH <=> 6-phosphonatooxy-D-gluconate + NADP(+) | intracellular | 1.1.1.-, 1.1.1.44 | MYO_121610 or MetaCyc_GJOT_2172_MONOMER | -
D-glucose-6-phosphate:NADP+ 1-oxidoreductase | H(+) + 6-O-phosphono-D-glucono-1,5-lactone + NADPH <=> NADP(+) + beta-D-glucose 6-phosphate(2-) | intracellular | 1.1.1.49 | MYO_18830 or MetaCyc_GJOT_886_MONOMER | -
Isocitrate:NADP+ oxidoreductase (decarboxylating) | CO(2) + 2-oxoglutarate + NADPH <=> NADP(+) + isocitrate(3-) | intracellular | 1.1.1.42 | MYO_12610 | -
glutathione:NADP+ oxidoreductase | H(+) + glutathione disulfide(2-) + NADPH <=> NADP(+) + 2 glutathione | intracellular | 1.6.4.2, 1.8.1.7 | MetaCyc_GJOT_180_MONOMER | -
glutathione:hydrogen-peroxide oxidoreductase | hydrogen peroxide + 2 glutathione <=> glutathione disulfide(2-) + 2 H2O | intracellular | 1.11.1.9 | MYO_113170 or MYO_117870 or MetaCyc_GJOT_1321_MONOMER or MetaCyc_GJOT_1792_MONOMER | -
glutathione:lipid-hydroperoxide oxidoreductase | lipid + glutathione disulfide(2-) + 2 H2O <=> alkyl hydroperoxide + 2 glutathione | intracellular | 1.11.1.12 | MetaCyc_GJOT_1321_MONOMER or MetaCyc_GJOT_1792_MONOMER | -
gamma-L-glutamyl-L-cysteine:glycine ligase (ADP-forming) | H(+) + glutathione + ADP + phosphate <=> glycine + ATP + L-gamma-glutamyl-L-cysteinate(1-) | intracellular | 6.3.2.3 | MYO_19660 or MetaCyc_GJOT_969_MONOMER | -
L-glutamate:L-cysteine gamma-ligase (ADP-forming) | H(+) + L-gamma-glutamyl-L-cysteinate(1-) + ADP + phosphate <=> ATP + L-cysteine zwitterion + L-glutamate | intracellular | 6.3.2.2 | - | -
L-cysteinylglycine dipeptidase | H2O + L-cysteinylglycine <=> glycine + L-cysteine zwitterion | intracellular | 3.4.11.1, 3.4.11.2, 3.4.11.23, 3.4.13.-, 3.4.13.18, 3.4.13.3 | MYO_129560 or MYO_114760 or MetaCyc_GJOT_1480_MONOMER | -
R04951 | H2O + R-S-Cysteinylglycine <=> S-alkyl-L-cysteine + glycine | intracellular | 3.4.11.1, 3.4.11.2, 3.4.11.23, 3.4.13.- | MYO_129560 or MYO_114760 | -
(5-Glutamyl)-peptide:amino-acid 5-glutamyltransferase | H2O + R-S-Glutathione <=> H(+) + R-S-Cysteinylglycine + L-glutamate | intracellular | 2.3.2.2 | MYO_117130 | -
glutathione gamma-glutamylaminopeptidase | H2O + glutathione <=> L-cysteinylglycine + L-glutamate | intracellular | 2.3.2.2, 3.4.11.4, 3.4.19.13 | MYO_117130 | -
glutathione:L-amino-acid 5-glutamyltransferase | H(+) + an L-amino acid + glutathione <=> 5-L-glutamyl amino acid + L-cysteinylglycine | intracellular | 2.3.2.2 | MYO_117130 or MetaCyc_GJOT_1718_MONOMER | -
(5-L-Glutamyl)-L-amino-acid 5-glutamyltransferase (cyclizing) | H(+) + an L-amino acid + 5-oxo-L-prolinate <=> 5-L-glutamyl amino acid | intracellular | 2.3.2.4 | - | -
5-oxo-L-proline amidohydrolase (ATP-hydrolysing) | 2 H2O + ATP + 5-oxo-L-prolinate <=> H(+) + ADP + L-glutamate + phosphate | intracellular | 3.5.2.9 | MYO_127920 or MetaCyc_GJOT_2812_MONOMER | -
RX:glutathione R-transferase | hexyl group + R-S-Glutathione <=> glutathione + RX | intracellular | 2.5.1.18 | MYO_113280 or MYO_123340 or MYO_131130 | -

Subsystem: Glutathione metabolism